A KEGG organism pathway
Organism: Planococcus sp. MB-3u-03 (Prokaryotes > Bacteria > Bacilli > Planococcus)
Projected from a reference pathway through KEGG orthologs, so not all of it need apply to this organism.

Reaction sequence 1:
(1) Dimethylallyl diphosphate + Isopentenyl diphosphate => Geranyl diphosphate. Dimethylallyl diphosphate + Isopentenyl diphosphate <=> Diphosphate + Geranyl diphosphate (R01658, EC 2.5.1.1). Catalysed by geranylgeranyl diphosphate synthase, type II: CW734_09240.
(2) Geranyl diphosphate + Isopentenyl diphosphate => trans,trans-Farnesyl diphosphate. Geranyl diphosphate + Isopentenyl diphosphate <=> Diphosphate + trans,trans-Farnesyl diphosphate (R02003, EC 2.5.1.10). Catalysed by geranylgeranyl diphosphate synthase, type II: CW734_09240.
(3) trans,trans-Farnesyl diphosphate + Isopentenyl diphosphate => Geranylgeranyl diphosphate. trans,trans-Farnesyl diphosphate + Isopentenyl diphosphate <=> Diphosphate + Geranylgeranyl diphosphate (R02061, EC 2.5.1.29). Catalysed by geranylgeranyl diphosphate synthase, type II: CW734_09240.

Reaction sequence 2 (genes listed for only part of it):
(1) D-Glyceraldehyde 3-phosphate + Pyruvate <=> 1-Deoxy-D-xylulose 5-phosphate. Pyruvate + D-Glyceraldehyde 3-phosphate <=> 1-Deoxy-D-xylulose 5-phosphate + CO2 (R05636, EC 2.2.1.7). Catalysed by 1-deoxy-D-xylulose-5-phosphate synthase: CW734_09245.
(2) 1-Deoxy-D-xylulose 5-phosphate => 2-C-Methyl-D-erythritol 4-phosphate. Reaction R05688. No gene is listed for this step.
(3) 2-C-Methyl-D-erythritol 4-phosphate => 4-(Cytidine 5'-diphospho)-2-C-methyl-D-erythritol. 2-C-Methyl-D-erythritol 4-phosphate + CTP <=> 4-(Cytidine 5'-diphospho)-2-C-methyl-D-erythritol + Diphosphate (R05633, EC 2.7.7.60). Catalysed by 2-C-methyl-D-erythritol 4-phosphate cytidylyltransferase: ispD (CW734_01685).
(4) 4-(Cytidine 5'-diphospho)-2-C-methyl-D-erythritol => 2-Phospho-4-(cytidine 5'-diphospho)-2-C-methyl-D-erythritol. 4-(Cytidine 5'-diphospho)-2-C-methyl-D-erythritol + ATP <=> 2-Phospho-4-(cytidine 5'-diphospho)-2-C-methyl-D-erythritol + ADP (R05634, EC 2.7.1.148). Catalysed by 4-diphosphocytidyl-2-C-methyl-D-erythritol kinase: CW734_01415.
(5) 2-Phospho-4-(cytidine 5'-diphospho)-2-C-methyl-D-erythritol => 2-C-Methyl-D-erythritol 2,4-cyclodiphosphate. 2-Phospho-4-(cytidine 5'-diphospho)-2-C-methyl-D-erythritol <=> 2-C-Methyl-D-erythritol 2,4-cyclodiphosphate + CMP (R05637, EC 4.6.1.12). Catalysed by 2-C-methyl-D-erythritol 2,4-cyclodiphosphate synthase: CW734_01690.
(6) 2-C-Methyl-D-erythritol 2,4-cyclodiphosphate => 1-Hydroxy-2-methyl-2-butenyl 4-diphosphate. 2-C-Methyl-D-erythritol 2,4-cyclodiphosphate + 2 Reduced ferredoxin <=> 1-Hydroxy-2-methyl-2-butenyl 4-diphosphate + H2O + 2 Oxidized ferredoxin (R08689, EC 1.17.7.1). Catalysed by (E)-4-hydroxy-3-methylbut-2-enyl-diphosphate synthase: CW734_09035. Alternatively: 1-Hydroxy-2-methyl-2-butenyl 4-diphosphate + H2O + Oxidized flavodoxin <=> 2-C-Methyl-D-erythritol 2,4-cyclodiphosphate + Reduced flavodoxin (R10859, EC 1.17.7.3). Catalysed by (E)-4-hydroxy-3-methylbut-2-enyl-diphosphate synthase: CW734_09035.
(7) 1-Hydroxy-2-methyl-2-butenyl 4-diphosphate => Isopentenyl diphosphate. Reaction R05884. No gene is listed for this step.
(8) Isopentenyl diphosphate <=> Dimethylallyl diphosphate (R01123, EC 5.3.3.2). Catalysed by isopentenyl-diphosphate Delta-isomerase: CW734_10755.

Further reactions:
- Acetyl-CoA <=> Acetoacetyl-CoA. 2 Acetyl-CoA <=> CoA + Acetoacetyl-CoA (R00238, EC 2.3.1.9). Catalysed by acetyl-CoA C-acetyltransferase: CW734_14395, CW734_10935.
- trans,trans-Farnesyl diphosphate => di-trans,poly-cis-Undecaprenyl diphosphate. trans,trans-Farnesyl diphosphate + 8 Isopentenyl diphosphate <=> di-trans,poly-cis-Undecaprenyl diphosphate + 8 Diphosphate (R06447, EC 2.5.1.31). Catalysed by undecaprenyl diphosphate synthase: CW734_11230.
- trans,trans-Farnesyl diphosphate => all-trans-Heptaprenyl diphosphate. trans,trans-Farnesyl diphosphate + 4 Isopentenyl diphosphate <=> all-trans-Heptaprenyl diphosphate + 4 Diphosphate (R09247, EC 2.5.1.30). Catalysed by heptaprenyl diphosphate synthase component 1: CW734_10715.

This pathway is Terpenoid backbone biosynthesis - Planococcus sp. MB-3u-03.
KEGG pathway plx00900
Class: Metabolism > Metabolism of terpenoids and polyketides

Terpenoids, also known as isoprenoids, are a large class of natural products consisting of isoprene (C5) units. There are two biosynthetic pathways, the mevalonate pathway and the non-mevalonate pathway or the MEP/DOXP pathway, for the terpenoid building blocks: isopentenyl diphosphate (IPP) and dimethylallyl diphosphate (DMAPP). The action of prenyltransferases then generates higher-order building blocks: geranyl diphosphate (GPP), farsenyl diphosphate (FPP), and geranylgeranyl diphosphate (GGPP), which are the precursors of monoterpenoids (C10), sesquiterpenoids (C15), and diterpenoids (C20), respectively. Condensation of these building blocks gives rise to the precursors of sterols (C30) and carotenoids (C40). The MEP/DOXP pathway is absent in higher animals and fungi, but in green plants the MEP/DOXP and mevalonate pathways co-exist in separate cellular compartments. The MEP/DOXP pathway, operating in the plastids, is responsible for the formation of essential oil monoterpenes and linalyl acetate, some sesquiterpenes, diterpenes, and carotenoids and phytol. The mevalonate pathway, operating in the cytosol, gives rise to triterpenes, sterols, and most sesquiterpenes.

Modules complete in this genome:
- C10-C20 isoprenoid biosynthesis, bacteria (M00364)
